Riboflavin metabolism in Lacticaseibacillus rhamnosus
Subsystem of Lactobacillus rhamnosus strain Lrh21 (Tjmoutinho/Lactobacillus), a genome-scale metabolic model of Lacticaseibacillus rhamnosus. It holds 3 reactions and 2 genes.
The model file names no subsystems; reactions are grouped by the subsystem or pathway that their identifiers have in BiGG, VMH, KEGG or MetaCyc, so a group may be only a fragment of its pathway.

reaction | equation | compartment | EC | gene rule | PMID
rxn00392_c: ATP:riboflavin 5'-phosphotransferase | ATP + Riboflavin ⇌ ADP + FMN + H+ | cytosol | 2.7.1.26 | 47715_._161_._peg_._2639 and 47715_._161_._peg_._2639 | -
rxn00122_c: ATP:FMN adenylyltransferase | ATP + FMN → PPi + FAD | cytosol | 2.7.7.2 | 47715_._161_._peg_._2639 and 47715_._161_._peg_._2639 | -
rxn02475_c: 2,5-Diamino-6-hydroxy-4-(5-phosphoribosylamino)-pyrimidine 2-aminohydrolase | H2O + H+ + 2,5-Diamino-6-(5'-phosphoribosylamino)-4-pyrimidineone → NH3 + 5-Amino-6--5-phosphoribosylaminouracil | cytosol | 3.5.4.26 | 47715_._161_._peg_._1579 | -